Exchange/demand reaction in Streptococcus dysgalactiae subsp. dysgalactiae ATCC 27957
Subsystem of AGORA 1.03 Streptococcus dysgalactiae subsp. dysgalactiae ATCC 27957, a genome-scale metabolic model of Streptococcus dysgalactiae subsp. dysgalactiae ATCC 27957. It holds 154 reactions and 117 genes.

reaction | equation | compartment | EC | gene rule | PMID
Demand for ATP, Cytosolic | ATP + Water -> ADP + proton + hydrogenphosphate | cytosol | - | - | -
DNA replication | -> DNA replication | cytosol | - | g.2862.peg.1787 and g.2862.peg.2174 and g.2862.peg.1131 and g.2862.peg.1619 and unknown gene and g.2862.peg.741 and g.2862.peg.336 and g.2862.peg.1165 and g.2862.peg.1765 and g.2862.peg.516 and g.2862.peg.1256 and (g.2862.peg.240 or g.2862.peg.1997 or g.2862.peg.1249) and g.2862.peg.1552 and g.2862.peg.382 and g.2862.peg.536 and g.2862.peg.661 and g.2862.peg.1844 and g.2862.peg.705 and g.2862.peg.1386 and g.2862.peg.961 and g.2862.peg.1384 and g.2862.peg.1025 and g.2862.peg.1559 | -
Protein biosynthesis | -> Protein biosynthesis | cytosol | - | g.2862.peg.1268 and g.2862.peg.759 and g.2862.peg.1459 and unknown gene and g.2862.peg.1320 and g.2862.peg.2090 and g.2862.peg.1814 and g.2862.peg.2113 and g.2862.peg.1099 and g.2862.peg.2131 and g.2862.peg.83 and g.2862.peg.1416 and g.2862.peg.1473 and g.2862.peg.1253 and g.2862.peg.1565 and g.2862.peg.1523 and g.2862.peg.1281 and g.2862.peg.1518 and g.2862.peg.1863 and g.2862.peg.1474 and g.2862.peg.1365 and g.2862.peg.1266 and g.2862.peg.1998 and g.2862.peg.1137 and g.2862.peg.1749 and g.2862.peg.1966 and (g.2862.peg.839 or g.2862.peg.936) and g.2862.peg.1442 and g.2862.peg.1091 and g.2862.peg.1592 and g.2862.peg.1655 and g.2862.peg.1276 and g.2862.peg.1047 and g.2862.peg.803 and g.2862.peg.1697 and g.2862.peg.1098 and g.2862.peg.1494 and g.2862.peg.1817 and g.2862.peg.1172 and g.2862.peg.1810 and g.2862.peg.328 and g.2862.peg.1617 and g.2862.peg.455 and g.2862.peg.1595 and g.2862.peg.1681 and g.2862.peg.1581 and g.2862.peg.1069 and (g.2862.peg.1246 or g.2862.peg.1987) and g.2862.peg.1490 and g.2862.peg.484 and g.2862.peg.1351 and g.2862.peg.39 and g.2862.peg.1804 and g.2862.peg.323 and g.2862.peg.673 and g.2862.peg.1874 and g.2862.peg.1489 and g.2862.peg.591 and g.2862.peg.1553 and g.2862.peg.1826 and g.2862.peg.1123 and g.2862.peg.1753 and g.2862.peg.1644 and g.2862.peg.1621 and g.2862.peg.1825 and g.2862.peg.1234 and g.2862.peg.136 and g.2862.peg.1393 and g.2862.peg.1139 and g.2862.peg.1223 and g.2862.peg.1823 and g.2862.peg.1179 and g.2862.peg.1081 and g.2862.peg.1834 and g.2862.peg.1150 and g.2862.peg.473 and g.2862.peg.1305 | -
RNA transcription | -> RNA transcription | cytosol | - | g.2862.peg.1418 and g.2862.peg.1120 and (g.2862.peg.1017 or g.2862.peg.1291) and g.2862.peg.957 and g.2862.peg.599 and g.2862.peg.1610 and (g.2862.peg.1406 or g.2862.peg.1040) and g.2862.peg.1715 and g.2862.peg.686 and g.2862.peg.1567 and g.2862.peg.2043 and g.2862.peg.2199 and g.2862.peg.1873 | -
Boundary reactions, cytosol, leaves the system: 5-Methylthio-D-ribose; L-homocysteine.
Boundary reactions, cytosol, both ways: 4,5-dihydroxy-2,3-pentanedione; Produced biomass; Peptidoglycan polymer (n-1 subunits).
Boundary reactions, extracellular space, both ways: meso-2,6-Diaminoheptanedioate; 2-Demethylmenaquinone 8; 2-Oxobutanoate; L-dopa; 3-methyl-2-oxopentanoate; 5-hydroxy-L-tryptophan; acetate; acetaldehyde; N-acetyl-D-glucosamine; Adenine; L-alanine; L-alanyl-L-aspartate; L-alanyl-L-glutamine; L-alanyl-L-glutamate; L-alanylglycine; L-alanyl-L-histidine; L-alanyl-L-leucine; L-alanyl-L-threonine; L-arabinose; Arbutin; L-argininium(1+); Arsenobetaine; L-asparagine; L-aspartate(1-); (R)-3-hydroxybutyrate; Biotin; calcium(2+); Cadmium; cellobiose; L-cysteinylglycine; Choline; Chloride; carbon dioxide; Co2+; cytosine; crotonobetaine; Cu2+; L-cysteine; Cytidine; 2-deoxyadenosine; Deoxycytidine; Deoxyguanosine; dopaminium(1+); 2-deoxy-D-ribose; ethanol; Fe2+; Fe3+; Folate; Formate; D-Fructose; D-Galactose; galactitol; D-Glucosamine; gamma-butyrobetaine; glycolaldehyde; D-glucose; L-glutamine; L-glutamate(1-); Glycine; Glycyl-L-asparagine; Glycyl-L-aspartate; glycine betaine; Glycerol; Gly-Cys; Glycyl-L-glutamine; Glycyl-L-glutamate; Glycylleucine; Glycyl-L-methionine; Glycylphenylalanine; Glycylproline; Glycyl-L-tyrosine; Guanine; proton; Water; Hg2+; L-histidine; histamium; L-isoleucine; Inosine; potassium; (S)-lactate; Lactose; L-leucine; L-lysinium(1+); Maltose; Maltohexaose; maltotriose; D-Mannose; Melibiose; D-Methionine; L-methionine; L-methionyl-L-alanine; L-methionine-R-sulfoxide; L-Methionine Sulfoxide; magnesium; Mn2+; D-Mannitol; Menaquinone 8; Sodium; Nicotinate; Ammonium; Nitrite; Nitrate; O2; octadecanoate (n-C18:0); Ornithine; Lead; L-phenylalanine; Protoheme; hydrogenphosphate; (R)-Pantothenate; propionate; L-proline; Putrescine; Pyridoxamine; Pyridoxal; Pyridoxine; Ubiquinone-8; D-ribose; Riboflavin; Salicin; D-glucitol; L-serine; Siroheme; sulfate; Spermidine; serotonin(1+); starch, structure 1 (1,6-{7[1,4-Glc], 4[1,4-Glc]}); starch, structure 2 (1,6-{2[1,4-Glc], [1,4-Glc]}); Succinate; Sucrose; Thiamin; L-threonine; Thymidine; trimethylamine; Trehalose; L-tryptophan; tryptaminium; tyraminium; L-tyrosine; uracil; Uridine; L-valine; Xanthine; Zinc.

Genes: g.2862.peg.1787, g.2862.peg.2174, g.2862.peg.1131, g.2862.peg.1619, g.2862.peg.741, g.2862.peg.336, g.2862.peg.1165, g.2862.peg.1765, g.2862.peg.516, g.2862.peg.1256, g.2862.peg.240, g.2862.peg.1997, g.2862.peg.1249, g.2862.peg.1552, g.2862.peg.382, g.2862.peg.536, g.2862.peg.661, g.2862.peg.1844, g.2862.peg.705, g.2862.peg.1386, g.2862.peg.961, g.2862.peg.1384, g.2862.peg.1025, g.2862.peg.1559, g.2862.peg.1268, g.2862.peg.759, g.2862.peg.1459, g.2862.peg.1320, g.2862.peg.2090, g.2862.peg.1814, g.2862.peg.2113, g.2862.peg.1099, g.2862.peg.2131, g.2862.peg.83, g.2862.peg.1416, g.2862.peg.1473, g.2862.peg.1253, g.2862.peg.1565, g.2862.peg.1523, g.2862.peg.1281, g.2862.peg.1518, g.2862.peg.1863, g.2862.peg.1474, g.2862.peg.1365, g.2862.peg.1266, g.2862.peg.1998, g.2862.peg.1137, g.2862.peg.1749, g.2862.peg.1966, g.2862.peg.839, g.2862.peg.936, g.2862.peg.1442, g.2862.peg.1091, g.2862.peg.1592, g.2862.peg.1655, g.2862.peg.1276, g.2862.peg.1047, g.2862.peg.803, g.2862.peg.1697, g.2862.peg.1098, g.2862.peg.1494, g.2862.peg.1817, g.2862.peg.1172, g.2862.peg.1810, g.2862.peg.328, g.2862.peg.1617, g.2862.peg.455, g.2862.peg.1595, g.2862.peg.1681, g.2862.peg.1581, g.2862.peg.1069, g.2862.peg.1246, g.2862.peg.1987, g.2862.peg.1490, g.2862.peg.484, g.2862.peg.1351, g.2862.peg.39, g.2862.peg.1804, g.2862.peg.323, g.2862.peg.673, g.2862.peg.1874, g.2862.peg.1489, g.2862.peg.591, g.2862.peg.1553, g.2862.peg.1826, g.2862.peg.1123, g.2862.peg.1753, g.2862.peg.1644, g.2862.peg.1621, g.2862.peg.1825, g.2862.peg.1234, g.2862.peg.136, g.2862.peg.1393, g.2862.peg.1139, g.2862.peg.1223, g.2862.peg.1823, g.2862.peg.1179, g.2862.peg.1081, g.2862.peg.1834, g.2862.peg.1150, g.2862.peg.473, g.2862.peg.1305, g.2862.peg.1418, g.2862.peg.1120, g.2862.peg.1017, g.2862.peg.1291, g.2862.peg.957, g.2862.peg.599, g.2862.peg.1610, g.2862.peg.1406, g.2862.peg.1040, g.2862.peg.1715, g.2862.peg.686, g.2862.peg.1567, g.2862.peg.2043, g.2862.peg.2199, g.2862.peg.1873